Fischerella-sp-NIES-3754 (paromita98/RECONSTRUCTION-OF-GENOME-SCALE-METABOLIC-MODEL): heme degradation I
Organism: an organism or community that the file does not name
22 reactions and 1 gene.

reaction | equation | compartment | EC | gene rule | PMID
UDPglucuronate beta-D-glucuronosyltransferase(acceptor-unspecific) | UDPglucuronate + Estrone <-> UDP + Estrone glucuronide | cytosol | 2.4.1.17 | - | -
UDPglucuronate beta-D-glucuronosyltransferase(acceptor-unspecific) | 2 H+ + 2 UDPglucuronate + Bilirubin -> 2 UDP + Bilirubin-bisglucuronoside | cytosol | 2.4.1.17 | - | -
Bilirubin:NAD+ oxidoreductase | NAD + Bilirubin <-> H+ + NADH + Biliverdin | cytosol | 1.3.1.24 | NZ_AP017305_1_1759392_1758472 | -
Bilirubin:NADP+ oxidoreductase | NADP + Bilirubin <-> H+ + NADPH + Biliverdin | cytosol | 1.3.1.24 | NZ_AP017305_1_1759392_1758472 | -
UDPglucuronate beta-D-glucuronosyltransferase(acceptor-unspecific) | UDPglucuronate + Androsterone <-> UDP + Androsterone glucuronide | cytosol | 2.4.1.17 | - | -
17beta-hydroxysteroid UDP-glucuronosyltransferase | UDPglucuronate + Testosterone <-> UDP + Testosterone glucuronide | cytosol | 2.4.1.17 | - | -
rxn02078 | H+ + UDPglucuronate + Tretin M -> UDP + Retinoyl glucuronide | cytosol | 2.4.1.17 | - | -
UDPglucuronate beta-D-glucuronosyltransferase(acceptor-unspecific) | UDPglucuronate + Estradiol <-> UDP + Estradiol-17beta 3-glucuronide | cytosol | 2.4.1.17 | - | -
UDPglucuronate beta-D-glucuronosyltransferase(acceptor-unspecific) | UDPglucuronate + Etiocholan-3alpha-ol-17-one <-> UDP + Etiocholan-3alpha-ol-17-one 3-glucuronide | cytosol | 2.4.1.17 | - | -
UDPglucuronate beta-D-glucuronosyltransferase(acceptor-unspecific) | UDPglucuronate + 2-Methoxyestrone <-> UDP + 2-Methoxyestrone 3-glucuronide | cytosol | 2.4.1.17 | - | -
UDPglucuronate beta-D-glucuronosyltransferase(acceptor-unspecific) | UDPglucuronate + 2-Methoxyestradiol-17beta <-> UDP + 2-Methoxy-estradiol-17beta 3-glucuronide | cytosol | 2.4.1.17 | - | -
UDPglucuronate beta-D-glucuronosyltransferase(acceptor-unspecific) | UDPglucuronate + Estriol <-> UDP + 16-Glucuronide-estriol | cytosol | 2.4.1.17 | - | -
UDP-glucuronate beta-D-glucuronosyltransferase | UDPglucuronate + Trichloroethanol <-> UDP + Urochloralic acid | cytosol | 2.4.1.17 | - | -
rxn11787 | UDPglucuronate + SN-38 <-> UDP + SN-38G | cytosol | 2.4.1.17 | - | -
rxn11789 | UDPglucuronate + Codeine <-> UDP + Codeine-6-glucuronide | cytosol | 2.4.1.17 | - | -
rxn11790 | UDPglucuronate + Morphine <-> UDP + Morphine-3-glucuronide | cytosol | 2.4.1.17 | - | -
rxn11791 | UDPglucuronate + Morphine <-> UDP + Morphine-6-glucuronide | cytosol | 2.4.1.17 | - | -
UDPglucuronate beta-D-glucuronosyltransferase (acceptor-unspecific) | UDPglucuronate + ROH <-> UDP + Glucuronide | cytosol | 2.4.1.17 | - | -
UDP-glucuronate glucuronohydrolase | H2O + UDPglucuronate -> UDP + Glucuronate | cytosol | 2.4.1.17 | - | -
UDP-glucuronate glucuronohydrolase | H2O + UDPglucuronate -> UDP + beta-D-Glucuronic acid | cytosol | 2.4.1.17 | - | -
R09426 | UDPglucuronate + 4-(Methylnitrosamino)-1-(3-pyridyl)-1-butanol <-> UDP + 4-(Methylnitrosamino)-1-(3-pyridyl)-1-butanol glucuronide | cytosol | 2.4.1.17 | - | -
R09427 | H+ + UDPglucuronate + 4-(Methylnitrosamino)-1-(3-pyridyl)-1-butanol <-> UDP + NNAL-N-glucuronide | cytosol | 2.4.1.17 | - | -